1-Acyl-sn-glycero-3-phosphoglycerol (N-C16:0) metabolism (SMP0708666)

Organism: Ferrimonas balearica DSM 9799
Category: Metabolite Pathway / Metabolic
Propagated by homology from SMP0653502

Summary
The metabolism of 1-Acyl-sn-glycero-3-phosphoethanolamine compounds represents a tightly coordinated sequence of biosynthetic and degradative processes that connect lipid metabolism with central carbon pathways such as glycolysis. The pathway typically begins with the formation of glycerol 3-phosphate, generated through the NADPH-dependent reduction of dihydroxyacetone phosphate (DHAP) by glycerol-3-phosphate dehydrogenase, linking the lipid pathway to glycolytic intermediates. This glycerol 3-phosphate then serves as a foundational scaffold for phospholipid biosynthesis. In the first acylation step, glycerol-3-phosphate acyltransferase transfers an acyl group from a corresponding acyl-CoA (such as lauroyl-, myristoyl-, or palmitoyl-CoA) to the sn-1 position, producing a lysophosphatidic acid (LysoPA) species. A second acyl chain, typically unsaturated, is added at the sn-2 position by 1-acylglycerol-3-phosphate O-acyltransferase, forming a fully acylated phosphatidic acid (PA). This PA is then activated by CDP-diglyceride synthetase using cytidine triphosphate (CTP) to yield CDP-diacylglycerol (CDP-DG), a key intermediate in the biosynthesis of phospholipids. Through the action of phosphatidylserine synthase, L-serine is incorporated to form phosphatidylserine (PS), which is subsequently decarboxylated by phosphatidylserine decarboxylase to produce phosphatidylethanolamine (PE). This PE can then undergo N-acylation of its ethanolamine headgroup, catalyzed by phospholipase A1, which transfers an additional acyl group (often saturated) from an acyl-CoA to form 1-Acyl-sn-glycero-3-phosphoethanolamine (N-acyl-PE). At this point, the N-acyl-PE molecule may function as a membrane-associated signaling or structural lipid. However, it can also be routed back into central metabolism. Glycerophosphoryl diester phosphodiesterase hydrolyzes the compound to yield 1-acyl-sn-glycerol 3-phosphate, ethanolamine, and a proton. The liberated ethanolamine is further catabolized by ethanolamine ammonia-lyase, which converts it into acetaldehyde and ammonia. Acetaldehyde is then oxidized by acetaldehyde dehydrogenase in the presence of NAD⁺ and Coenzyme A to form acetyl-CoA, a core metabolic intermediate that feeds directly into the TCA cycle or glycolysis via the acetyl-CoA.